One subsystem of RA7 (SystemsBioinformatics/pub-data), a genome-scale metabolic model of Pseudomonas putida KT2440: 6 reactions and 6 genes.

- FMNH2 + oxygen -> dialurate + 5,6-dimethylbenzimidazole + D-erythrose 4-phosphate in the system. 5,6-dimethylbenzimidazole synthase (EC 1.13.11.79), encoded by PP_1674.
- 5,6-dimethylbenzimidazole + beta-nicotinate D-ribonucleotide -> alpha-ribazole 5'-phosphate + nicotinate + H+ in the system. nicotinate D-ribonucleotide:5,6-dimethylbenzimidazole phospho-D-ribosyltransferase;nicotinate-nucleotide--dimethylbenzimidazole phosphoribosyltransferase (EC 2.4.2.21), encoded by PP_1679.
- ATP + cob(I)yrinate a,c-diamide -> adenosyl-cobyrinate a,c-diamide + PPPi in the system. cob(I)yrinic acid a,c-diamide adenosyltransferase (EC 2.5.1.17), encoded by PP_1672.
- 4 ATP + adenosyl-cobyrinate a,c-diamide + 4 L-glutamine + 4 H2O -> 4 ADP + adenosylcobyrate + 4 L-glutamate + 4 H+ + 4 phosphate in the system. adenosyl-cobyric acid synthase;adenosyl-cobyrate synthase (EC 6.3.5.10), encoded by PP_1677.
- ATP + adenosylcobyrate + (R)-1-amino-2-propanol O-2-phosphate -> adenosyl-cobinamide phosphate + ADP + H+ + phosphate in the system. adenosylcobinamide-phosphate synthase (EC 6.3.1.10), encoded by PP_1675.
- adenosyl-cobinamide phosphate + GTP + H+ -> adenosylcobinamide-GDP + diphosphate in the system. cobinamide phosphate guanylyltransferase;GTP:adenosylcobinamide-phosphate guanylyltransferase (EC 2.7.7.62), encoded by PP_1678.

Subsystem: adenosylcobalamin biosynthesis from cobyrinate a,c-diamide II